De Novo Triacylglycerol Biosynthesis TG(a-21:0/18:0/i-18:0) (SMP0110501, PW111544)

Organism: Bos taurus
Category: Metabolic
Propagated by homology from PW038995

Summary
A triglyceride (TG, triacylglycerol, TAG, or triacylglyceride) is an ester derived from glycerol and three fatty acids. Triglycerides are the main constituents of body fat in humans and other animals, as well as vegetable fat. They are also present in the blood to enable the bidirectional transference of adipose fat and blood glucose from the liver, and are a major component of human skin oils (Wikipedia). De novo biosynthesis of triglycerides is also known as the phosphatidic acid pathway, and it is mainly associated with the liver and adipose tissue. All membrane-localized enzymes are coloured dark green in the image. First, dihydroxyacetone phosphate (or glycerone phosphate) from glycolysis is used by the cytosolic enzyme glycerol-3-phosphate dehydrogenase [NAD(+)] to synthesize sn-glycerol 3-phosphate. Second, the mitochondrial outer membrane enzyme glycerol-3-phosphate acyltransferase esterifies an acyl-group to the sn-1 position of sn-glycerol 3-phosphate to form 1-acyl-sn-glycerol 3-phosphate (lysophosphatidic acid or LPA). The next three steps are localized to the endoplasmic reticulum membrane. The enzyme 1-acyl-sn-glycerol-3-phosphate acyltransferase converts LPA into phosphatidic acid (1,2-diacyl-sn-glycerol 3-phosphate) by esterifying an acyl-group to the sn-2 position of the glycerol backbone. Next, magnesium-dependent phosphatidate phosphatase catalyzes the conversion of phosphatidic acid into diacylglycerol. Last, the enzyme diacylglycerol O-acyltransferase synthesizes triacylglycerol from diacylglycerol and a fatty acyl-CoA.

Proteins
Glycerol-3-phosphate dehydrogenase [NAD(+)], cytoplasmic (GPD1, Q5EA88); Dihydroxyacetone phosphate acyltransferase (GNPAT, A4IF87); Lipin 1 (LPIN1, E1BPE8); Diacylglycerol O-acyltransferase 1 (DGAT1, Q8MK44); 1-acyl-sn-glycerol-3-phosphate acyltransferase alpha (AGPAT1, Q95JH2)

Metabolites
Anteisoheneicosanoyl-CoA; Coenzyme A; DG(a-21:0/18:0/0:0); Dihydroxyacetone phosphate; Glycerol 3-phosphate; Hydrogen Ion; Isooctadecanoyl-CoA; LPA(a-21:0/0:0); NAD; NADH; PA(a-21:0/18:0); Phosphate; Stearoyl-CoA; TG(a-21:0/18:0/i-18:0); Water

Reactions
1. NADH + Dihydroxyacetone phosphate + Hydrogen Ion => NAD + Glycerol 3-phosphate; catalyst: Glycerol-3-phosphate dehydrogenase [NAD(+)], cytoplasmic (GPD1)
2. Anteisoheneicosanoyl-CoA + Glycerol 3-phosphate => Coenzyme A + LPA(a-21:0/0:0); catalyst: Dihydroxyacetone phosphate acyltransferase (GNPAT)
3. Transport: LPA(a-21:0/0:0) [Mitochondrial Outer Membrane] => LPA(a-21:0/0:0) [Endoplasmic Reticulum Membrane]
4. Stearoyl-CoA + LPA(a-21:0/0:0) => Coenzyme A + PA(a-21:0/18:0); catalyst: 1-acyl-sn-glycerol-3-phosphate acyltransferase alpha (AGPAT1)
5. Water + PA(a-21:0/18:0) => DG(a-21:0/18:0/0:0) + Phosphate; catalyst: Lipin 1 (LPIN1)
6. DG(a-21:0/18:0/0:0) + Isooctadecanoyl-CoA => Coenzyme A + TG(a-21:0/18:0/i-18:0); catalyst: Diacylglycerol O-acyltransferase 1 (DGAT1)

Linked pathways
Glycolysis via Dihydroxyacetone phosphate

References
PMID 8944226